One subsystem of metaCyc (sthiele/pyasp), a genome-scale metabolic model of an organism or community that the file does not name: 5 reactions.
The model file names no subsystems; reactions are grouped by the subsystem or pathway that their identifiers have in BiGG, VMH, KEGG or MetaCyc, so a group may be only a fragment of its pathway.

reaction | equation | compartment | EC | gene rule | PMID
melatonin 6-hydroxylase | melatonin: C13H16N2O2 + NADPH: C21H26N7O17P3 + oxygen: O2 + H+: H <=> 6-hydroxymelatonin: C13H16N2O3 + NADP+: C21H25N7O17P3 + H2O: H2O | CCO-CYTOSOL | - | - | -
6-hydroxymelatonin sulfotransferase | 6-hydroxymelatonin: C13H16N2O3 + phosphoadenosine-5'-phosphosulfate: C10H11N5O13P2S <=> 6-sulfatoxymelatonin: C13H16N2O6S + adenosine 3',5'-bisphosphate: C10H11N5O10P2 | CCO-CYTOSOL | - | - | -
N-acetylserotonin sulfotransferase | N-acetyl-serotonin: C12H14N2O2 + phosphoadenosine-5'-phosphosulfate: C10H11N5O13P2S <=> N-acetyl-serotonin sulfate: C12H14N2O5S + adenosine 3',5'-bisphosphate: C10H11N5O10P2 | CCO-CYTOSOL | - | - | -
melatonin O-demethylase | melatonin: C13H16N2O2 + NADPH: C21H26N7O17P3 + oxygen: O2 + H+: H <=> N-acetyl-serotonin: C12H14N2O2 + NADP+: C21H25N7O17P3 + formaldehyde: CH2O + H2O: H2O | CCO-CYTOSOL | - | - | -
N-acetylserotonin UDP-glucuronosyltransferase | N-acetyl-serotonin: C12H14N2O2 + UDP-D-glucuronate: C15H19N2O18P2 <=> N-acetyl-serotonin glucuronide: C18H22N2O8 + UDP: C9H11N2O12P2 | CCO-CYTOSOL | - | - | -

Subsystem: melatonin degradation I